The Consensus Genome-Scale Metabolic Model of Yeast (hongzhonglu/yeast_GEM_multi_omics_analysis): Arginine biosynthesis
Organism: Saccharomyces cerevisiae S288C
22 reactions and 16 genes.

1. acetylglutamate kinase (r_0115), EC 1.2.1.38, 2.7.2.8
   ATP + N-acetyl-L-glutamate -> ADP + N-acetyl-L-gamma-glutamyl phosphate  (mitochondrion)
   Genes: ARG56
   KEGG R02649

2. N-acetyl-g-glutamyl-phosphate reductase (r_0759), EC 1.2.1.38, 2.7.2.8
   H+ + N-acetyl-L-gamma-glutamyl phosphate + NADPH -> 2-acetamido-5-oxopentanoate + NADP(+) + phosphate  (mitochondrion)
   Genes: ARG56
   KEGG R03443

3. acteylornithine transaminase (r_0118), EC 2.6.1.11
   2-acetamido-5-oxopentanoate + L-glutamate -> 2-oxoglutarate + N(2)-acetyl-L-ornithine  (mitochondrion)
   Genes: ARG8
   KEGG R02283

4. L-alanine transaminase (r_0674), EC 2.6.1.2
   2-oxoglutarate + L-alanine <-> L-glutamate + pyruvate  (mitochondrion)
   Genes: ALT1
   KEGG R00258

5. aspartate transaminase (r_0217), EC 2.6.1.1
   L-glutamate + oxaloacetate -> 2-oxoglutarate + L-aspartate  (mitochondrion)
   Genes: AAT1
   KEGG R00355

6. L-erythro-4-hydroxyglutamate:2-oxoglutarate aminotransferase (r_0682), EC 2.6.1.1
   2-oxoglutarate + erythro-4-hydroxy-L-glutamic acid -> 4-hydroxy-2-oxoglutarate + L-glutamate  (mitochondrion)
   Genes: AAT1

7. N-acteylglutamate synthase (r_0761), EC 2.3.1.1, 2.3.1.35
   acetyl-CoA + L-glutamate <-> CoA + H+ + N-acetyl-L-glutamate  (mitochondrion)
   Genes: ARG2 or ARG7
   KEGG R00259

8. ornithine transacetylase (r_0818), EC 2.3.1.1, 2.3.1.35
   L-glutamate + N(2)-acetyl-L-ornithine -> N-acetyl-L-glutamate + ornithine  (mitochondrion)
   Genes: ARG7

9. allophanate hydrolase (r_0191), EC 3.5.1.54, 6.3.4.6
   3 H+ + H2O + urea-1-carboxylic acid -> 2 ammonium + 2 CO2  (cytoplasm)
   Genes: DUR12

10. arginase (r_0206), EC 3.5.3.1
   H2O + L-arginine -> ornithine + urea  (cytoplasm)
   Genes: CAR1

11. ornithine carbamoyltransferase (r_0816), EC 2.1.3.3
   carbamoyl phosphate + ornithine -> H+ + L-citrulline + phosphate  (cytoplasm)
   Genes: ARG3

12. argininosuccinate synthase (r_0208), EC 6.3.4.5
   ATP + L-aspartate + L-citrulline <-> (N(omega)-L-arginino)succinic acid + AMP + diphosphate + H+  (cytoplasm)
   Genes: ARG1
   KEGG R01954

13. argininosuccinate lyase (r_0207), EC 4.3.2.1
   (N(omega)-L-arginino)succinic acid <-> fumarate + L-arginine  (cytoplasm)
   Genes: ARG4
   KEGG R01086

14. urea carboxylase (r_1075), EC 3.5.1.54, 6.3.4.6
   ATP + bicarbonate + urea -> ADP + H+ + phosphate + urea-1-carboxylic acid  (cytoplasm)
   Genes: DUR12
   KEGG R00774

15. aspartate transaminase (r_0216), EC 2.6.1.1
   2-oxoglutarate + L-aspartate <-> L-glutamate + oxaloacetate  (cytoplasm)
   Genes: AAT2
   KEGG R00355

16. glutamate dehydrogenase (NAD) (r_0470), EC 1.4.1.2
   H2O + L-glutamate + NAD -> 2-oxoglutarate + ammonium + H+ + NADH  (cytoplasm)
   Genes: GDH2

17. glutamate dehydrogenase (NADP) (r_0471), EC 1.4.1.4
   2-oxoglutarate + ammonium + H+ + NADPH -> H2O + L-glutamate + NADP(+)  (cytoplasm)
   Genes: GDH3 or GDH1

18. glutamine synthetase (r_0476), EC 6.3.1.2
   ammonium + ATP + L-glutamate -> ADP + H+ + L-glutamine + phosphate  (cytoplasm)
   Genes: GLN1

19. L-erythro-4-hydroxyglutamate:2-oxoglutarate aminotransferase (r_0681), EC 2.6.1.1
   2-oxoglutarate + erythro-4-hydroxy-L-glutamic acid -> 4-hydroxy-2-oxoglutarate + L-glutamate  (cytoplasm)
   Genes: AAT2

20. aspartate transaminase (r_0218), EC 2.6.1.1
   2-oxoglutarate + L-aspartate <-> L-glutamate + oxaloacetate  (peroxisome)
   Genes: AAT2
   KEGG R00355

21. tyrosine transaminase (r_1065), EC 2.6.1.1
   3-(4-hydroxyphenyl)pyruvate + L-glutamate -> 2-oxoglutarate + L-tyrosine  (peroxisome)
   Genes: AAT2
   KEGG R00734

22. L-erythro-4-hydroxyglutamate:2-oxoglutarate aminotransferase (r_0683), EC 2.6.1.1
   2-oxoglutarate + erythro-4-hydroxy-L-glutamic acid -> 4-hydroxy-2-oxoglutarate + L-glutamate  (peroxisome)
   Genes: AAT2

Genes: ARG56, ARG8, DUR12, CAR1, ARG4, ARG1, AAT2, AAT1, GDH2, GDH3, GDH1, GLN1, ALT1, ARG2, ARG7, ARG3